Riboflavin metabolism in Campylobacter jejuni subsp. jejuni M1
Subsystem of 645464.3 (emmamglass/PATHGENN), a genome-scale metabolic model of Campylobacter jejuni subsp. jejuni M1. It holds 9 reactions and 7 genes.
The model file names no subsystems; reactions are grouped by the subsystem or pathway that their identifiers have in BiGG, VMH, KEGG or MetaCyc, so a group may be only a fragment of its pathway.
Identifiers like cjv:MTVDSCj20_1583 are KEGG genes, often of other species, which seem to stand in for this genome's matching genes.

1. 5-Amino-6-(5-Phosphoribitylamino)Uracil:Nadp+ 1'-Oxidoreductase (rxn33143_c), EC 1.1.1.193
   5-Amino-6--5-phosphoribitylaminouracil + NADP <=> NADPH + H+ + 5-Amino-6--5-phosphoribosylaminouracil  (cytosol)
   Genes: cjv:MTVDSCj20_1583

2. 3,4-Dihydroxy-2-butanone 4-phosphate synthase (rxn32814_c), EC 4.1.99.12
   D-Ribulose5-phosphate => 3-4-dihydroxy-2-butanone4-phosphate + Formate + H+  (cytosol)
   Genes: cje:Cj0572

3. 5-amino-6-(D-ribitylamino)uracil butanedionetransferase (rxn32021_c), EC 2.5.1.78
   4--1-D-Ribitylamino-5-aminouracil + 3-4-dihydroxy-2-butanone4-phosphate => 6-7-Dimethyl-8--1-D-ribityllumazine + 2 H2O + Phosphate + H+  (cytosol)
   Genes: cje:Cj0383c

4. 6,7-Dimethyl-8-(1-D-ribityl)lumazine:6,7-dimethyl-8-(1-D-ribityl) (rxn32591_c), EC 2.5.1.9
   H+ + 2 6-7-Dimethyl-8--1-D-ribityllumazine => Riboflavin + 4--1-D-Ribitylamino-5-aminouracil  (cytosol)
   Genes: cju:C8J_1161

5. ATP:riboflavin 5'-phosphotransferase (rxn32424_c), EC 2.7.1.26
   Riboflavin + ATP <=> FMN + ADP  (cytosol)
   Genes: cju:C8J_0551 or sbr:SY1_23010

6. ATP:FMN adenylyltransferase (rxn33129_c), EC 2.7.7.2
   ATP + FMN => PPi + FAD  (cytosol)
   Genes: cju:C8J_0551 or sbr:SY1_23010

7. GTP 7,8-8,9-dihydrolase (diphosphate-forming) (rxn32287_c), EC 3.5.4.25
   3 H2O + GTP => PPi + Formate + 3 H+ + 2,5-Diamino-6-(5'-phosphoribosylamino)-4-pyrimidineone  (cytosol)
   Genes: cje:Cj0572 or cju:C8J_0933

8. 2,5-Diamino-6-hydroxy-4-(5-phosphoribosylamino)-pyrimidine 2-aminohydrolase (rxn32932_c), EC 3.5.4.26
   2,5-Diamino-6-(5'-phosphoribosylamino)-4-pyrimidineone + H2O + H+ => 5-Amino-6--5-phosphoribosylaminouracil + NH3  (cytosol)
   Genes: cjv:MTVDSCj20_1583

9. Hydroquinone:oxygen oxidoreductase (rxn01699_c), EC 1.14.18.1
   O2 + 2 Quinol => 2 Chinone + 2 H2O  (cytosol)